Cardiolipin Biosynthesis CL(i-13:0/i-21:0/i-13:0/i-18:0) (SMP0059979, PW060925)

Organism: Homo sapiens
Category: Disease

Reactions and transport:
1. NADH + Dihydroxyacetone phosphate + Hydrogen Ion => NAD + Glycerol 3-phosphate; catalyst: Glycerol-3-phosphate dehydrogenase [NAD(+)], cytoplasmic (GPD1)
2. Isotridecanoyl-CoA + Glycerol 3-phosphate => Coenzyme A + LPA(i-13:0/0:0); catalyst: Glycerol-3-phosphate acyltransferase 1, mitochondrial (GPAM)
3. LPA(i-13:0/0:0) + Isoheneicosanoyl-CoA => Coenzyme A + PA(i-13:0/i-21:0); catalyst: 1-acyl-sn-glycerol-3-phosphate acyltransferase epsilon (AGPAT5)
4. Cytidine triphosphate + PA(i-13:0/i-21:0) => CDP-DG(i-13:0/i-21:0) + Pyrophosphate; catalyst: Phosphatidate cytidylyltransferase 2 (CDS2); EC 2.7.7.41
5. CDP-DG(i-13:0/i-21:0) + Glycerol 3-phosphate => Cytidine monophosphate + PGP(i-13:0/i-21:0); catalyst: CDP-diacylglycerol--glycerol-3-phosphate 3-phosphatidyltransferase, mitochondrial (PGS1); EC 2.7.8.5
6. PGP(i-13:0/i-21:0) + Water => PG(i-13:0/i-21:0) + Phosphate; catalyst: Phosphatidylglycerophosphatase and protein-tyrosine phosphatase 1 (PTPMT1)
7. PG(i-13:0/i-21:0) + CDP-DG(i-13:0/i-18:0) => Cytidine monophosphate + CL(i-13:0/i-21:0/i-13:0/i-18:0); catalyst: Cardiolipin synthase (CRLS1)

Linked pathways:
Glycolysis via Dihydroxyacetone phosphate

Proteins:
Phosphatidate cytidylyltransferase 2 (CDS2, O95674); Cardiolipin synthase (CRLS1, Q9UJA2); CDP-diacylglycerol--glycerol-3-phosphate 3-phosphatidyltransferase, mitochondrial (PGS1, Q32NB8); Glycerol-3-phosphate acyltransferase 1, mitochondrial (GPAM, Q9HCL2); Glycerol-3-phosphate dehydrogenase [NAD(+)], cytoplasmic (GPD1, P21695); Phosphatidylglycerophosphatase and protein-tyrosine phosphatase 1 (PTPMT1, Q8WUK0); 1-acyl-sn-glycerol-3-phosphate acyltransferase epsilon (AGPAT5, Q9NUQ2)

Metabolites:
CDP-DG(i-13:0/i-18:0); CDP-DG(i-13:0/i-21:0); CL(i-13:0/i-21:0/i-13:0/i-18:0); Coenzyme A; Cytidine monophosphate; Cytidine triphosphate; Dihydroxyacetone phosphate; Glycerol 3-phosphate; Hydrogen Ion; Isoheneicosanoyl-CoA; Isotridecanoyl-CoA; LPA(i-13:0/0:0); NAD; NADH; PA(i-13:0/i-21:0); PG(i-13:0/i-21:0); PGP(i-13:0/i-21:0); Phosphate; Pyrophosphate; Water

Description:
Cardiolipin (CL) is an important component of the inner mitochondrial membrane where it constitutes about 20% of the total lipid composition. It is essential for the optimal function of numerous enzymes that are involved in mitochondrial energy metabolism. (Wikipedia) Cardiolipin biosynthesis occurs mainly in the mitochondria, but there also exists an alternative synthesis route for CDP-diacylglycerol that takes place in the endoplasmic reticulum. This second route may supplement this pathway. All membrane-localized enzymes are coloured dark green in the image. First, dihydroxyacetone phosphate (or glycerone phosphate) from glycolysis is used by the cytosolic enzyme glycerol-3-phosphate dehydrogenase [NAD(+)] to synthesize sn-glycerol 3-phosphate. Second, the mitochondrial outer membrane enzyme glycerol-3-phosphate acyltransferase esterifies an acyl-group to the sn-1 position of sn-glycerol 3-phosphate to form 1-acyl-sn-glycerol 3-phosphate (lysophosphatidic acid or LPA). Third, the enzyme 1-acyl-sn-glycerol-3-phosphate acyltransferase converts LPA into phosphatidic acid (PA or 1,2-diacyl-sn-glycerol 3-phosphate) by esterifying an acyl-group to the sn-2 position of the glycerol backbone. PA is then transferred to the inner mitochondrial membrane to continue cardiolipin synthesis. Fourth, magnesium-dependent phosphatidate cytidylyltransferase catalyzes the conversion of PA into CDP-diacylglycerol. Fifth, CDP-diacylglycerol--glycerol-3-phosphate 3-phosphatidyltransferase synthesizes phosphatidylglycerophosphate (PGP). Sixth, phosphatidylglycerophosphatase and protein-tyrosine phosphatase dephosphorylates PGP to form phosphatidylglycerol (PG). Last, cardiolipin synthase catalyzes the synthesis of cardiolipin by transferring a phosphatidyl group from a second CDP-diacylglycerol to PG. It requires a divalent metal cation cofactor. Newly synthesized cardiolipins undergo remodeling, a process carried out by the enzyme tafazzin. A mutated tafazzin gene disrupts this post-synthetic remodeling and causes Barth syndrome (BTHS), an X-linked human disease (PMID: 16973164). BTHS patients seem to lack acyl specificity and consequently, many potential cardiolipin species can exist (PMID: 16226238).

References:
PMID 16678169, PMID 21173190, PMID 22409430, PMID 18238778, PMID 16460752, PMID 24549054, PMID 7772607, PMID 14702039, PMID 17974005